One subsystem of iLB1025 (pwendering/respiration_modelling), a genome-scale metabolic model of an organism or community that the file does not name: 6 reactions and 2 genes.
The model file names no subsystems; reactions are grouped by the subsystem or pathway that their identifiers have in BiGG, VMH, KEGG or MetaCyc, so a group may be only a fragment of its pathway.

reaction | equation | compartment | EC | gene rule | PMID
malonyl coenzyme A-acyl carrier protein transacylase | Acyl-carrier protein + Malonyl-CoA <=> CoA + Malonyl-[acyl-carrier protein] | chloroplast | 2.3.1.-, 2.3.1.0, 2.3.1.39 | 302375 | -
acetyl coenzyme A-acyl carrier protein transacylase | Acyl-carrier protein + Acetyl-CoA => Acetyl-[acyl-carrier protein] + CoA | chloroplast | 2.3.1.-, 2.3.1.179, 2.3.1.180 | 302375 | -
acetyl-CoA-carboxylase | Acetyl-CoA + ATP + Bicarbonate <=> ADP + H+ + Malonyl-CoA + Phosphate | cytoplasm | 6.4.1.2 | 309581 | -
Acetyl-CoA-carboxylase | Acetyl-CoA + ATP + Bicarbonate <=> ADP + H+ + Malonyl-CoA + Phosphate | mitochondrion | 6.4.1.2 | - | -
Malonyl coenzyme A-acyl carrier protein transacylase | Acyl-carrier protein + Malonyl-CoA <=> CoA + Malonyl-[acyl-carrier protein] | mitochondrion | 2.3.1.-, 2.3.1.0, 2.3.1.39 | 302375 | -
Acetyl coenzyme A-acyl carrier protein transacylase | Acyl-carrier protein + Acetyl-CoA => Acetyl-[acyl-carrier protein] + CoA | mitochondrion | 2.3.1.-, 2.3.1.179, 2.3.1.180 | 302375 | -

Genes: 302375, 309581

Subsystem: Membrane Lipid Metabolism